Tryptophan metabolism in an organism or community that the file does not name
Subsystem of 2872_or_mb1_mdr_rdr_dp_mb2_lib_bz_fix (JorgeAEP/JorgeEspejel_MasterThesis), a genome-scale metabolic model of an organism or community that the file does not name. It holds 4 reactions and 6 genes.
The model file names no subsystems; reactions are grouped by the subsystem or pathway that their identifiers have in BiGG, VMH, KEGG or MetaCyc, so a group may be only a fragment of its pathway.

1. L-Tryptophan decarboxy-lyase (LTDCL), EC 4.1.1.28
   H+ + L-Tryptophan → CO2 + Tryptamine cytosol  (cytosol)
   Genes: JOKHFD_03764

2. Tryptamine:oxygen oxidoreductase(deaminating)(flavin-containing) (TRYPTAOX), EC 1.4.3.21, 1.4.3.22, 1.4.3.4, 1.4.3.5, 1.4.3.6, 1.5.3.17
   H2O + O2 + Tryptamine cytosol → Hydrogen peroxide + Indole 3 acetaldehyde + Ammonium  (cytosol)
   Genes: JOKHFD_01638

3. Aldehyde dehydrogenase (indole-3-acetaldehyde, NAD) (ALDD20x), EC 1.2.1.3
   H2O + Indole 3 acetaldehyde + Nicotinamide adenine dinucleotide → 2 H+ + Indole 3 acetate + Nicotinamide adenine dinucleotide - reduced  (cytosol)
   Genes: JOKHFD_00494 or JOKHFD_00847 or JOKHFD_02237

4. Tryptophan transaminase (TRPTA), EC 2.6.1.27
   2-Oxoglutarate + L-Tryptophan ⇌ L-Glutamate + Indolepyruvate  (cytosol)
   Genes: JOKHFD_01398

Genes: JOKHFD_00494, JOKHFD_00847, JOKHFD_02237, JOKHFD_03764, JOKHFD_01398, JOKHFD_01638